Cardiolipin Biosynthesis CL(8:0/11:0/16:0/a-21:0) (SMP0226682)

Organism: Homo sapiens
Category: Metabolite Pathway / Metabolic

Reactions among these elements:
1. Dihydroxyacetone phosphate + NADH => Glycerol 3-phosphate + NAD; enzyme: Glycerol-3-phosphate dehydrogenase [NAD(+)], cytoplasmic (GPD1)
2. Octanoyl-CoA + Glycerol 3-phosphate => Coenzyme A + LysoPA(8:0/0:0); enzyme: Glycerol-3-phosphate acyltransferase (GPAM)

Proteins:
Glycerol-3-phosphate dehydrogenase [NAD(+)], cytoplasmic (GPD1, P21695); 1-Acyl-sn-glycerol-3-phosphate acyltransferase epsilon (AGPAT5, Q9NUQ2); Phosphatidate cytidylyltransferase 2 (CDS2, O95674); CDP-diacylglycerol--glycerol-3-phosphate 3-phosphatidyltransferase, mitochondrial (PGS1, Q32NB8); Phosphatidylglycerophosphatase and protein-tyrosine phosphatase 1 (PTPMT1, Q8WUK0); Cardiolipin synthase (CRLS1, Q9UJA2); Glycerol-3-phosphate acyltransferase

Genes in the diagram:
GPAM

Metabolites:
Coenzyme A; Cytidine monophosphate; Cytidine triphosphate; Dihydroxyacetone phosphate; Glycerol 3-phosphate; Hydrogen Ion; LysoPA(8:0/0:0); NAD; NADH; Octanoyl-CoA; PG(16:0/16:0); Phosphate; Pyrophosphate; Undecanoyl-CoA; Water

Summary:
Cardiolipin (CL) is an important component of the inner mitochondrial membrane where it constitutes about 20% of the total lipid composition. It is essential for the optimal function of numerous enzymes that are involved in mitochondrial energy metabolism (Wikipedia). Cardiolipin biosynthesis occurs mainly in the mitochondria, but there also exists an alternative synthesis route for CDP-diacylglycerol that takes place in the endoplasmic reticulum. This second route may supplement this pathway. All membrane-localized enzymes are coloured dark green in the image. First, dihydroxyacetone phosphate (or glycerone phosphate) from glycolysis is used by the cytosolic enzyme glycerol-3-phosphate dehydrogenase [NAD(+)] to synthesize sn-glycerol 3-phosphate. Second, the mitochondrial outer membrane enzyme glycerol-3-phosphate acyltransferase esterifies an acyl-group to the sn-1 position of sn-glycerol 3-phosphate to form 1-acyl-sn-glycerol 3-phosphate (lysophosphatidic acid or LPA). Third, the enzyme 1-acyl-sn-glycerol-3-phosphate acyltransferase converts LPA into phosphatidic acid (PA or 1,2-diacyl-sn-glycerol 3-phosphate) by esterifying an acyl-group to the sn-2 position of the glycerol backbone. PA is then transferred to the inner mitochondrial membrane to continue cardiolipin synthesis. Fourth, magnesium-dependent phosphatidate cytidylyltransferase catalyzes the conversion of PA into CDP-diacylglycerol. Fifth, CDP-diacylglycerol--glycerol-3-phosphate 3-phosphatidyltransferase synthesizes phosphatidylglycerophosphate (PGP). Sixth, phosphatidylglycerophosphatase and protein-tyrosine phosphatase dephosphorylates PGP to form phosphatidylglycerol (PG). Last, cardiolipin synthase catalyzes the synthesis of cardiolipin by transferring a phosphatidyl group from a second CDP-diacylglycerol to PG. It requires a divalent metal cation cofactor.

References:
PMID 16678169, PMID 21173190, PMID 22409430, PMID 18238778, PMID 16460752, PMID 24549054, PMID 7772607, PMID 14702039, PMID 17974005